One subsystem of Path2Models BMID000000141407, a genome-scale metabolic model of Nitrosomonas europaea (strain ATCC 19718 / NBRC 14298): 1 reaction and 1 gene.
The model assigns no subsystems; reactions are grouped by the KEGG pathway of their KEGG reaction, so a group may be only a fragment of its pathway. Arrows are two-way because the pipeline did not curate directions.

1. GDPmannose:dolichyl-phosphate O-beta-D-mannosyltransferase, EC 2.4.1.83
   H(+) + GDP-alpha-D-mannose + Dolichyl phosphate <=> Dolichyl phosphate D-mannose + GDP(2-)  (intracellular)
   Genes: NE1652

Subsystem: N-Glycan biosynthesis